# Cardiolipin Biosynthesis CL(i-12:0/i-16:0/i-14:0/i-22:0) (SMP0052514, PW053422)

Organism: Homo sapiens
Category: Disease

## Description
Cardiolipin (CL) is an important component of the inner mitochondrial membrane where it constitutes about 20% of the total lipid composition. It is essential for the optimal function of numerous enzymes that are involved in mitochondrial energy metabolism. (Wikipedia) Cardiolipin biosynthesis occurs mainly in the mitochondria, but there also exists an alternative synthesis route for CDP-diacylglycerol that takes place in the endoplasmic reticulum. This second route may supplement this pathway. All membrane-localized enzymes are coloured dark green in the image. First, dihydroxyacetone phosphate (or glycerone phosphate) from glycolysis is used by the cytosolic enzyme glycerol-3-phosphate dehydrogenase [NAD(+)] to synthesize sn-glycerol 3-phosphate. Second, the mitochondrial outer membrane enzyme glycerol-3-phosphate acyltransferase esterifies an acyl-group to the sn-1 position of sn-glycerol 3-phosphate to form 1-acyl-sn-glycerol 3-phosphate (lysophosphatidic acid or LPA). Third, the enzyme 1-acyl-sn-glycerol-3-phosphate acyltransferase converts LPA into phosphatidic acid (PA or 1,2-diacyl-sn-glycerol 3-phosphate) by esterifying an acyl-group to the sn-2 position of the glycerol backbone. PA is then transferred to the inner mitochondrial membrane to continue cardiolipin synthesis. Fourth, magnesium-dependent phosphatidate cytidylyltransferase catalyzes the conversion of PA into CDP-diacylglycerol. Fifth, CDP-diacylglycerol--glycerol-3-phosphate 3-phosphatidyltransferase synthesizes phosphatidylglycerophosphate (PGP). Sixth, phosphatidylglycerophosphatase and protein-tyrosine phosphatase dephosphorylates PGP to form phosphatidylglycerol (PG). Last, cardiolipin synthase catalyzes the synthesis of cardiolipin by transferring a phosphatidyl group from a second CDP-diacylglycerol to PG. It requires a divalent metal cation cofactor. Newly synthesized cardiolipins undergo remodeling, a process carried out by the enzyme tafazzin. A mutated tafazzin gene disrupts this post-synthetic remodeling and causes Barth syndrome (BTHS), an X-linked human disease (PMID: 16973164). BTHS patients seem to lack acyl specificity and consequently, many potential cardiolipin species can exist (PMID: 16226238).

## Reactions and transport
1. NADH + Dihydroxyacetone phosphate + Hydrogen Ion => NAD + Glycerol 3-phosphate; enzyme: Glycerol-3-phosphate dehydrogenase [NAD(+)], cytoplasmic (GPD1)
2. Isododecanoyl-CoA + Glycerol 3-phosphate => Coenzyme A + LPA(i-12:0/0:0); enzyme: Glycerol-3-phosphate acyltransferase 1, mitochondrial (GPAM)
3. LPA(i-12:0/0:0) + Isohexadecanoyl-CoA => Coenzyme A + PA(i-12:0/i-16:0); enzyme: 1-acyl-sn-glycerol-3-phosphate acyltransferase epsilon (AGPAT5)
4. Cytidine triphosphate + PA(i-12:0/i-16:0) => CDP-DG(i-12:0/i-16:0) + Pyrophosphate; enzyme: Phosphatidate cytidylyltransferase 2 (CDS2); EC 2.7.7.41
5. CDP-DG(i-12:0/i-16:0) + Glycerol 3-phosphate => Cytidine monophosphate + PGP(i-12:0/i-16:0); enzyme: CDP-diacylglycerol--glycerol-3-phosphate 3-phosphatidyltransferase, mitochondrial (PGS1); EC 2.7.8.5
6. Water + PGP(i-12:0/i-16:0) => PG(i-12:0/i-16:0) + Phosphate; enzyme: Phosphatidylglycerophosphatase and protein-tyrosine phosphatase 1 (PTPMT1)
7. CDP-DG(i-14:0/i-22:0) + PG(i-12:0/i-16:0) => Cytidine monophosphate + CL(i-12:0/i-16:0/i-14:0/i-22:0); enzyme: Cardiolipin synthase (CRLS1)

## Linked pathways
Glycolysis via Dihydroxyacetone phosphate

## Proteins
Phosphatidate cytidylyltransferase 2 (CDS2, O95674); Cardiolipin synthase (CRLS1, Q9UJA2); CDP-diacylglycerol--glycerol-3-phosphate 3-phosphatidyltransferase, mitochondrial (PGS1, Q32NB8); Glycerol-3-phosphate acyltransferase 1, mitochondrial (GPAM, Q9HCL2); Glycerol-3-phosphate dehydrogenase [NAD(+)], cytoplasmic (GPD1, P21695); Phosphatidylglycerophosphatase and protein-tyrosine phosphatase 1 (PTPMT1, Q8WUK0); 1-acyl-sn-glycerol-3-phosphate acyltransferase epsilon (AGPAT5, Q9NUQ2)

## Metabolites
CDP-DG(i-12:0/i-16:0); CDP-DG(i-14:0/i-22:0); CL(i-12:0/i-16:0/i-14:0/i-22:0); Coenzyme A; Cytidine monophosphate; Cytidine triphosphate; Dihydroxyacetone phosphate; Glycerol 3-phosphate; Hydrogen Ion; Isododecanoyl-CoA; Isohexadecanoyl-CoA; LPA(i-12:0/0:0); NAD; NADH; PA(i-12:0/i-16:0); PG(i-12:0/i-16:0); PGP(i-12:0/i-16:0); Phosphate; Pyrophosphate; Water

## References
PMID 16678169, PMID 21173190, PMID 22409430, PMID 18238778, PMID 16460752, PMID 24549054, PMID 7772607, PMID 14702039, PMID 17974005